Path2Models BMID000000142367: Chlorocyclohexane and chlorobenzene degradation
Organism: Escherichia coli O18:K1:H7 (strain IHE3034 / ExPEC)
6 reactions and 4 genes.
The model assigns no subsystems; reactions are grouped by the KEGG pathway of their KEGG reaction, so a group may be only a fragment of its pathway. Arrows are two-way because the pipeline did not curate directions.

- H2O + trans-dienelactone <=> H(+) + maleylacetate in the intracellular. 4-carboxymethylenebut-2-en-4-olide lactonohydrolase (EC 3.1.1.45), encoded by ECOK1_3418 or ECOK1_4295 or MetaCyc_GI9T_3416_MONOMER or MetaCyc_GI9T_4293_MONOMER.
- H2O + 4-carboxylatomethylenebut-2-en-4-olide <=> H(+) + maleylacetate in the intracellular. 4-Carboxymethylenebut-2-en-4-olide lactonohydrolase (EC 3.1.1.45), encoded by ECOK1_3418 or ECOK1_4295 or MetaCyc_GI9T_3416_MONOMER or MetaCyc_GI9T_4293_MONOMER.
- H2O + 2,5-dichloro-trans-dienelactone <=> H(+) + 2,5-dichloro-4-oxohex-2-enedioate(2-) in the intracellular. 4-carboxymethylenebut-2-en-4-olide lactonohydrolase (EC 3.1.1.45), encoded by ECOK1_3418 or ECOK1_4295.
- H2O + cis-2-chloro-4-carboxylatomethylenebut-2-en-1,4-olide <=> H(+) + 2-chloromaleylacetate in the intracellular. R05511 (EC 3.1.1.45), encoded by ECOK1_3418 or ECOK1_4295.
- H2O + protoanemonin <=> H(+) + cis-Acetylacrylate in the intracellular. Protoanemonin lactonohydrolase (EC 3.1.1.45), encoded by ECOK1_3418 or ECOK1_4295.
- H2O + 2,3,5-Trichlorodienelactone <=> H(+) + 2,3,5-trichloromaleylacetic acid in the intracellular. 2,3,5-trichlorodienelactone lactonohydrolase (EC 3.1.1.45), encoded by ECOK1_3418 or ECOK1_4295.

Genes: ECOK1_3418, ECOK1_4295, MetaCyc_GI9T_3416_MONOMER, MetaCyc_GI9T_4293_MONOMER